EMBL GEMs Roseomonas cervicalis ATCC 49957: Amino acids and related molecules
Organism: Roseomonas cervicalis ATCC 49957
12 reactions and 11 genes.
The model file names no subsystems; reactions are grouped by the subsystem or pathway that their identifiers have in BiGG, VMH, KEGG or MetaCyc, so a group may be only a fragment of its pathway.

1. Arginase, EC 3.5.3.1
   L-Arginine + H2O -> Urea + L Ornithine  (cytosol)
   Genes: WP_040612923.1

2. Ornithine carbamoyltransferase, EC 2.1.3.3
   Carbamoyl phosphate + L Ornithine <-> L-Citrulline + H+ + Phosphate  (cytosol)
   Genes: WP_007003305.1

3. Ornithine transaminase, EC 2.6.1.13
   2-Oxoglutarate + L Ornithine -> L-Glutamate + L-Glutamate 5-semialdehyde  (cytosol)
   Genes: WP_040612921.1

4. Histidinol phosphate transaminase, EC 2.6.1.9
   L-Glutamate + 3-(Imidazol-4-yl)-2-oxopropyl phosphate -> 2-Oxoglutarate + H+ + L-Histidinol phosphate  (cytosol)
   Genes: WP_007003328.1 or WP_007004850.1

5. Dihydroxy acid dehydratase  2 3 dihydroxy 3 methylpentanoate
   (R)-2,3-Dihydroxy-3-methylpentanoate -> H2O + R 2 Oxo 3 methylpentanoate  (cytosol)
   Genes: WP_007002551.1

6. Isoleucine dehydrogenase, EC 1.4.1.20, 1.4.1.9
   H2O + L-Isoleucine + Nicotinamide adenine dinucleotide <-> H+ + Nicotinamide adenine dinucleotide - reduced + Ammonium + R 2 Oxo 3 methylpentanoate  (cytosol)

7. Gamma glutamyltransferase, EC 3.4.19, 3.4.19.13
   Reduced glutathione + H2O <-> Cys-Gly + L-Glutamate  (extracellular space)
   Genes: WP_007002921.1

8. Imidazoleglycerol phosphate dehydratase, EC 4.2.1.19
   D-erythro-1-(Imidazol-4-yl)glycerol 3-phosphate + H+ -> H2O + 3-(Imidazol-4-yl)-2-oxopropyl phosphate  (cytosol)
   Genes: WP_007004852.1

9. Phosphoribosyl AMP cyclohydrolase, EC 3.5.4.19
   H+ + H2O + 1-(5-Phosphoribosyl)-AMP -> 1-(5-Phosphoribosyl)-5-[(5-phosphoribosylamino)methylideneamino]imidazole-4-carboxamide  (cytosol)
   Genes: WP_007002888.1

10. 2 keto 4 methylthiobutyrate transamination
   L-Aspartate + 2-keto-4-methylthiobutyrate -> L-Methionine + Oxaloacetate  (cytosol)
   Genes: WP_007002069.1

11. L methionine R oxide  H2O2
   Hydrogen peroxide + L-Methionine -> H2O + L methionine R oxide  (cytosol)
   Genes: WP_007005422.1

12. L methionine R oxide reductase  trdrd
   Reduced thioredoxin + L methionine R oxide -> H2O + L-Methionine + Oxidized thioredoxin  (cytosol)
   Genes: WP_007005422.1